bin_169 (David-Lee86/min-com-choc), a genome-scale metabolic model of an organism or community that the file does not name: subsystems with one or two reactions (part 2 of 2)

- chorismate + L-glutamine => 4-amino-4-deoxychorismate + L-glutamate in the cytosol. chorismate:L-glutamine aminotransferase, encoded by (bin_169_contig48_53687_54262_-) or (bin_169_contig11_45589_46947_-).
- 4-amino-4-deoxychorismate => H+ + 4-aminobenzoate + pyruvate in the cytosol. 4-amino-4-deoxychorismate pyruvate-lyase, encoded by bin_169_contig59_16683_17495_+.
Subsystem: 4-aminobenzoate biosynthesis

- chorismate + 2 L-glutamine + H2O => 4-amino-4-deoxychorismate + 2 L-glutamate + ammonia + H+ in the cytosol. (2-amino-4-deoxy-chorismate-forming), no gene assigned.
- 4-amino-4-deoxychorismate => H+ + 4-aminobenzoate + pyruvate in the cytosol. 4-amino-4-deoxychorismate pyruvate-lyase, encoded by bin_169_contig59_16683_17495_+.
Subsystem: 4-aminobenzoate biosynthesis II

- UDP-α-D-glucuronate + H+ => UDP-α-D-xylose + CO2 in the cytosol. UDP-glucuronate decarboxylase, encoded by (bin_169_contig68_29927_30286_+) or (bin_169_contig43_72054_74033_+).
Subsystem: UDP-alpha-D-xylose biosynthesis

- L-glutamate + H2O + NADP+ <=> ammonium + 2-oxoglutarate + NADPH + H+ in the cytosol. L-Glutamate:NADP+ oxidoreductase (deaminating), encoded by (bin_169_contig66_112321_113178_-) or (bin_169_contig66_112023_112496_-).
Subsystem: L-glutamate biosynthesis III

- NAD(P)+ + H2O + L-glutamate <=> NAD(P)H + 2-oxoglutarate + ammonium + H+ in the cytosol. L-Glutamate:NAD+ oxidoreductase (deaminating), encoded by (bin_169_contig66_112321_113178_-) or (bin_169_contig66_112023_112496_-).
Subsystem: L-glutamate degradation X

- NAD(P)+ + H2O + L-glutamate <=> NAD(P)H + 2-oxoglutarate + ammonium + H+ in the cytosol. L-Glutamate:NAD+ oxidoreductase (deaminating), encoded by (bin_169_contig66_112321_113178_-) or (bin_169_contig66_112023_112496_-).
Subsystem: L-glutamate biosynthesis II

- propan-2-ol + NADP+ => acetone + NADPH + H+ in the cytosol. Propan-2-ol:NADP+ oxidoreductase, no gene assigned.
- acetone + hydrogencarbonate + 2 ATP + 3 H2O => acetoacetate + 2 AMP + 4 phosphate + 4 H+ in the cytosol. acetone:carbon-dioxide ligase (AMP-forming), encoded by (bin_169_contig22_377797_378048_+) or (bin_169_contig22_378416_379846_+) or (bin_169_contig58_11536_13584_-).
Subsystem: acetone degradation II (to acetoacetate)

- UDP-α-D-glucose + cellulose => cellulose + UDP in the cytosol. CELLULOSE-SYNTHASE-UDP-FORMING-RXN, encoded by (bin_169_contig54_87609_88235_-) or (bin_169_contig54_70597_72702_+) or (bin_169_contig54_84866_85405_-) or (bin_169_contig54_88441_88812_-) or (bin_169_contig47_90816_91040_+) or (bin_169_contig54_85450_87168_-).
Subsystem: cellulose biosynthesis

- long chain polyphosphate + H2O => long chain polyphosphate + phosphate in the cytosol. exopolyphosphatase, encoded by (bin_169_contig47_71836_72135_+) or (bin_169_contig57_153912_154217_-) or (bin_169_contig17_14997_15668_+) or (bin_169_contig57_153076_153909_-) or (bin_169_contig57_154223_154597_-) or (bin_169_contig47_70653_70943_+) or (bin_169_contig47_70973_71890_+).
- ATP + long chain polyphosphate <=> ADP + long chain polyphosphate in the cytosol. ATP:polyphosphate phosphotransferase, encoded by (bin_169_contig57_154603_156414_-) or (bin_169_contig22_289532_290440_+) or (bin_169_contig55_6773_7195_+).
Subsystem: polyphosphate metabolism

- H+ + sulfate + ATP => adenosine 5'-phosphosulfate + diphosphate in the cytosol. ATP:sulfate adenylyltransferase, encoded by (bin_169_contig17_10814_11008_+) or (bin_169_contig17_9663_10832_+) or (bin_169_contig17_8744_9652_+).
- adenosine 5'-phosphosulfate + ATP => H+ + 3'-phosphoadenylyl-sulfate + ADP in the cytosol. ATP:adenylylsulfate 3'-phosphotransferase, encoded by bin_169_contig17_11087_11641_+.
Subsystem: sulfate activation for sulfonation

- ATP + β-D-fructofuranose 1-phosphate => H+ + ADP + β-D-fructofuranose 1,6-bisphosphate in the cytosol. ATP:D-fructose-1-phosphate 6-phosphotransferase, encoded by bin_169_contig16_8737_9675_+.
Subsystem: fructose degradation

- a 4a-hydroxytetrahydropteridine => a 6,7-dihydropteridine + H2O in the cytosol. L-Phenylalanine,tetrahydrobiopterin:oxygen oxidoreductase, no gene assigned.
- a 6,7-dihydropteridine + NAD(P)H + H+ => a 5,6,7,8-tetrahydropteridine + NAD(P)+ in the cytosol. 5,6,7,8-tetrahydropteridine:NADH+ oxidoreductase, encoded by (bin_169_contig66_179800_180453_-) or (bin_169_contig57_107171_107980_-) or (bin_169_contig57_107952_108356_-).
Subsystem: tetrahydropteridine recycling

- a ubiquinone + succinate => a ubiquinol + fumarate in the cytosol. succinate dehydrogenase (ubiquinone), encoded by (bin_169_contig59_90562_93201_+) or (bin_169_contig41_12360_13076_+) or (bin_169_contig41_9760_10014_+) or (bin_169_contig41_10579_12345_+) or (bin_169_contig41_10040_10237_+).
- dioxygen [cytosol] + 5 H+ [cytosol] + 2 a ubiquinol [cytosol] => 2 H2O [cytosol] + 2 a ubiquinone [cytosol] + 5 H+ [extracellular]. cytochrome oxidase bd, encoded by (bin_169_contig23_5075_5359_+) or (bin_169_contig23_5973_6302_+) or (bin_169_contig39_3_488_-) or (bin_169_contig23_5359_5973_+) or (bin_169_contig23_3377_4435_+) or (bin_169_contig23_2446_3372_+) or (bin_169_contig23_4432_4941_+).
Subsystem: succinate to cytochrome bo oxidase electron transfer

- a menaquinol + fumarate <=> a menaquinone + succinate in the cytosol. succinate dehydrogenase (ubiquinone), encoded by (bin_169_contig59_90562_93201_+) or (bin_169_contig41_12360_13076_+) or (bin_169_contig41_9760_10014_+) or (bin_169_contig41_10579_12345_+) or (bin_169_contig41_10040_10237_+).
- a menaquinone [cytosol] + 2 H+ [cytosol] + H2 [extracellular] <=> a menaquinol [cytosol] + 2 H+ [extracellular]. hydrogen:menaquinone oxidoreductase, encoded by bin_169_contig69_74823_76229_-.
Subsystem: hydrogen to fumarate electron transfer

- an acetyl-[acp] + a malonyl-[acp] + H+ => a soluble [acyl-carrier protein] + an acetoacetyl-[acp] + CO2 in the cytosol. Acyl-[acyl-carrier-protein]:malonyl-[acyl-carrier-protein], encoded by (bin_169_contig67_41933_43153_-) or (bin_169_contig59_12196_13149_+) or (bin_169_contig72_132800_133933_+) or (bin_169_contig53_198802_199848_-) or (bin_169_contig72_135210_136229_+) or (bin_169_contig59_15319_16560_+).
- acetyl-CoA + a soluble [acyl-carrier protein] => CoA + an acetyl-[acp] in the cytosol. S-acetyltransferase, encoded by (bin_169_contig25_8081_9604_+) or (bin_169_contig25_7716_8084_+).
Subsystem: superpathway of fatty acid biosynthesis initiation (E. coli)

- a 5,10-methenyltetrahydrofolate + H2O <=> an N10-formyltetrahydrofolate + H+ in the cytosol. 5,10-Methenyltetrahydrofolate 5-hydrolase(decyclizing), no gene assigned.
- an N10-formyltetrahydrofolate + N1-(5-phospho-β-D-ribosyl)glycinamide => a tetrahydrofolate + N2-formyl-N1-(5-phospho-β-D-ribosyl)glycinamide + H+ in the cytosol. 10-Formyltetrahydrofolate:5'-phosphoribosylglycinamide, encoded by (bin_169_contig11_8765_9943_-) or (bin_169_contig57_161414_162052_-).
Subsystem: tetrahydrofolate salvage from 5,10-methenyltetrahydrofolate

- AMP + H2O => D-ribofuranose 5-phosphate + adenine in the cytosol. AMP phosphoribohydrolase, encoded by bin_169_contig40_3294_5423_+.
Subsystem: adenosine nucleotides degradation III

- UDP-α-D-glucose + D-glucopyranose 6-phosphate => α,α-trehalose 6-phosphate + UDP + H+ in the cytosol. UDPglucose:D-glucose-6-phosphate 1-alpha-D-glucosyltransferase, encoded by (bin_169_contig66_63515_64942_-) or (bin_169_contig59_119146_120585_+) or (bin_169_contig65_5358_5825_+).
- α,α-trehalose 6-phosphate + H2O => α,α-trehalose + phosphate in the cytosol. Trehalose-6-phosphate phosphohydrolase, encoded by bin_169_contig59_118361_119149_+.
Subsystem: trehalose biosynthesis I

- D-glucopyranose 6-phosphate => 1D-myo-inositol 3-monophosphate in the cytosol. 1D-myo-inositol-3-phosphate lyase (isomerizing), no gene assigned.
- 1D-myo-inositol 3-monophosphate + H2O => myo-inositol + phosphate in the cytosol. 1D-myo-Inositol 3-phosphate phosphahydrolase, encoded by (bin_169_contig57_114302_115105_-) or (bin_169_contig66_150909_151598_-) or (bin_169_contig23_34829_35638_+).
Subsystem: myo-inositol biosynthesis

- pyruvate + CoA + 2 an oxidized ferredoxin [iron-sulfur] cluster <=> acetyl-CoA + CO2 + 2 a reduced ferredoxin [iron-sulfur] cluster + H+ in the cytosol. pyruvate oxidoreductase, encoded by (bin_169_contig62_17127_19790_+) or (bin_169_contig62_19884_20654_+).
- pyruvate + CoA => formate + acetyl-CoA in the cytosol. formate C-acetyltransferase, encoded by (bin_169_contig72_17138_19420_-) or (bin_169_contig57_79792_80175_+).
Subsystem: reductive monocarboxylic acid cycle

- pyruvate + CoA + 2 an oxidized ferredoxin [iron-sulfur] cluster <=> acetyl-CoA + CO2 + 2 a reduced ferredoxin [iron-sulfur] cluster + H+ in the cytosol. pyruvate oxidoreductase, encoded by (bin_169_contig62_17127_19790_+) or (bin_169_contig62_19884_20654_+).
Subsystem: PWY-8275

- pyruvate + CoA + 2 an oxidized ferredoxin [iron-sulfur] cluster <=> acetyl-CoA + CO2 + 2 a reduced ferredoxin [iron-sulfur] cluster + H+ in the cytosol. pyruvate oxidoreductase, encoded by (bin_169_contig62_17127_19790_+) or (bin_169_contig62_19884_20654_+).
Subsystem: pyruvate fermentation to acetate I

- 1-(β-D ribofuranosyl)nicotinamide + ATP => H+ + β-nicotinamide D-ribonucleotide + ADP in the cytosol. ATP:N-ribosylnicotinamide 5'-phosphotransferase, encoded by bin_169_contig13_70397_71623_+.
- H+ + β-nicotinamide D-ribonucleotide + ATP => NAD+ + diphosphate in the cytosol. nicotinamide-nucleotide adenylyltransferase, encoded by (bin_169_contig13_70397_71623_+) or (bin_169_contig7_34362_35006_+).
Subsystem: NAD salvage pathway IV (from nicotinamide riboside)

- a 2,3,4-saturated fatty acyl CoA + H2O => a 2,3,4-saturated fatty acid + CoA + H+ in the cytosol. acyl-CoA hydrolase, encoded by (bin_169_contig45_44303_45052_+) or (bin_169_contig45_4515_5333_+) or (bin_169_contig39_13283_13690_+).
Subsystem: acyl-CoA hydrolysis

- a ubiquinone + NADH + H+ => a ubiquinol + NAD+ in the cytosol. NADH dehydrogenase (ubiquinone), encoded by (bin_169_contig67_1902_2345_-) or (bin_169_contig59_30097_31401_+) or (bin_169_contig50_48404_48706_-) or (bin_169_contig50_55556_56674_-) or (bin_169_contig50_43363_44826_-) or (bin_169_contig67_2_1090_-) or (bin_169_contig50_48703_49254_-) or (bin_169_contig50_50793_51050_-) or (bin_169_contig50_54961_55476_-) or (bin_169_contig50_53365_53514_-) or (bin_169_contig67_1206_1886_-) or (bin_169_contig50_51047_53323_-).
- dioxygen [cytosol] + 5 H+ [cytosol] + 2 a ubiquinol [cytosol] => 2 H2O [cytosol] + 2 a ubiquinone [cytosol] + 5 H+ [extracellular]. cytochrome oxidase bd, encoded by (bin_169_contig23_5075_5359_+) or (bin_169_contig23_5973_6302_+) or (bin_169_contig39_3_488_-) or (bin_169_contig23_5359_5973_+) or (bin_169_contig23_3377_4435_+) or (bin_169_contig23_2446_3372_+) or (bin_169_contig23_4432_4941_+).
Subsystem: NADH to cytochrome bo oxidase electron transfer II

- all apo-acyl carrier proteins + CoA => adenosine 3',5'-bisphosphate + all holo-acyl carrier proteins + H+ in the cytosol. holo-[acyl-carrier-protein] synthase, encoded by (bin_169_contig65_5888_6604_-) or (bin_169_contig57_93614_93994_+) or (bin_169_contig78_43247_43861_-).
- all holo-acyl carrier proteins + H2O => 4'-phosphopantetheine + all apo-acyl carrier proteins + H+ in the cytosol. [Acyl-carrier-protein] 4'-pantetheine-phosphohydrolase, encoded by bin_169_contig23_32353_32934_+.
Subsystem: acyl carrier protein metabolism

- all apo-acyl carrier proteins + CoA => adenosine 3',5'-bisphosphate + all holo-acyl carrier proteins + H+ in the cytosol. holo-[acyl-carrier-protein] synthase, encoded by (bin_169_contig65_5888_6604_-) or (bin_169_contig57_93614_93994_+) or (bin_169_contig78_43247_43861_-).
Subsystem: acyl carrier protein activation

- α-D-glucopyranose 1-phosphate + UTP + H+ <=> UDP-α-D-glucose + diphosphate in the cytosol. UTP:alpha-D-glucose-1-phosphate uridylyltransferase, encoded by (bin_169_contig36_1481_2374_-) or (bin_169_contig70_24014_24202_+) or (bin_169_contig70_23277_23999_+).
- α-D-glucopyranose 1-phosphate <=> D-glucopyranose 6-phosphate in the cytosol. phosphoglucomutase, encoded by (bin_169_contig52_85218_86552_+) or (bin_169_contig7_1610_3250_-).
Subsystem: UDP-alpha-D-glucose biosynthesis I

- NAD+ + ATP => H+ + NADP+ + ADP in the cytosol. ATP:NAD+ 2'-phosphotransferase, encoded by bin_169_contig57_77222_78100_-.
Subsystem: PWY-8148

- cytidylyl molybdenum cofactor (trioxo) + a cytidylyl molybdenum cofactor chaperone => a [cytidylyl molybdenum cofactor chaperone]-cytidylyl molybdenum cofactor in the cytosol. RXN-21561, no gene assigned.
- L-cysteine + a [cytidylyl molybdenum cofactor chaperone]-cytidylyl molybdenum cofactor + a reduced two electron carrier => L-alanine + a [cytidylyl molybdenum cofactor chaperone]-cytidylyl molybdenum cofactor (sulfo-dioxo) + H2O + an oxidized electron carrier in the cytosol. RXN-21560, encoded by (bin_169_contig57_116692_117861_+) or (bin_169_contig73_40478_41389_+) or (bin_169_contig9_1840_3036_-).
Subsystem: cytidylyl molybdenum cofactor sulfurylation

- L-serine + acetyl-CoA => O-acetyl-L-serine + CoA in the cytosol. serine O-acetyltransferase, encoded by bin_169_contig6_72283_73098_+.
- O-acetyl-L-serine + hydrogen sulfide => L-cysteine + acetate + H+ in the cytosol. O3-Acetyl-L-serine acetate-lyase (adding hydrogen sulfide), encoded by (bin_169_contig34_48739_49566_+) or (bin_169_contig67_108210_109181_+) or (bin_169_contig22_134687_135736_+) or (bin_169_contig44_3_287_+) or (bin_169_contig45_51725_52324_+).
Subsystem: L-cysteine biosynthesis I

- ATP + L-aspartate + L-glutamine + H2O => AMP + diphosphate + L-asparagine + L-glutamate + H+ in the cytosol. L-aspartate:L-glutamine amido-ligase (AMP-forming), encoded by bin_169_contig7_15983_17650_+.
Subsystem: L-asparagine biosynthesis I

- N-acetyl-D-glucosamine 6-phosphate + H2O => D-glucosamine 6-phosphate + acetate in the cytosol. N-Acetyl-D-glucosamine-6-phosphate amidohydrolase, encoded by (bin_169_contig27_68976_69659_+) or (bin_169_contig7_12487_13635_+) or (bin_169_contig27_69652_70815_+).
- α-D-glucosamine 6-phosphate + H2O <=> β-D-fructofuranose 6-phosphate + ammonium in the cytosol. 2-amino-2-deoxy-D-glucose-6-phosphate aminohydrolase (ketol isomerizing), encoded by (bin_169_contig27_68976_69659_+) or (bin_169_contig7_11624_12427_+).
Subsystem: N-acetylglucosamine degradation I

- D-ribofuranose + ATP => D-ribofuranose 5-phosphate + ADP + H+ in the cytosol. ATP:D-ribose 5-phosphotransferase, encoded by (bin_169_contig13_75604_76521_+) or (bin_169_contig45_19968_21269_-) or (bin_169_contig78_4575_5504_-) or (bin_169_contig66_170329_171192_-).
- β-D-ribopyranose => β-D-ribofuranose in the cytosol. ribose pyranase, encoded by bin_169_contig78_8956_9435_-.
Subsystem: ribose phosphorylation

- 4-aminobutanoate + 2-oxoglutarate => succinate semialdehyde + L-glutamate in the cytosol. 4-Aminobutanoate:2-oxoglutarate aminotransferase, encoded by (bin_169_contig67_12922_14181_+) or (bin_169_contig43_57125_58387_-) or (bin_169_contig22_193727_194182_-) or (bin_169_contig22_194157_194996_-) or (bin_169_contig58_14912_16228_-).
- succinate semialdehyde + NADP+ + H2O => succinate + NADPH + 2 H+ in the cytosol. Succinate-semialdehyde:NADP+ oxidoreductase, encoded by (bin_169_contig72_94657_96030_-) or (bin_169_contig2_39521_40960_-) or (bin_169_contig15_25665_26396_+) or (bin_169_contig64_40394_41851_-) or (bin_169_contig58_28446_29219_-) or (bin_169_contig68_69005_70381_+) or (bin_169_contig15_24964_25668_+).
Subsystem: 4-aminobutanoate degradation II

- S-adenosyl-L-methionine + demethylmenaquinol-6 => menaquinol-6 + S-adenosyl-L-homocysteine + H+ in the cytosol. RXN-9220, encoded by bin_169_contig47_19202_19978_-.
Subsystem: menaquinol-6 biosynthesis

- S-adenosyl-L-methionine + demethylmenaquinol-9 => menaquinol-9 + S-adenosyl-L-homocysteine + H+ in the cytosol. RXN-9205, encoded by bin_169_contig47_19202_19978_-.
Subsystem: menaquinol-9 biosynthesis

- ATP [cytosol] + H2O [cytosol] + 3 H+ [cytosol] <=> ADP [cytosol] + phosphate [cytosol] + 4 H+ [extracellular]. ATP synthase (four protons for one ATP), encoded by (bin_169_contig13_4607_6085_+) or (bin_169_contig78_29427_29693_+) or (bin_169_contig78_25556_25795_+) or (bin_169_contig78_26936_28477_+) or (bin_169_contig78_28530_29396_+) or (bin_169_contig78_30848_31267_+) or (bin_169_contig78_25903_26373_+) or (bin_169_contig78_24687_25505_+) or (bin_169_contig69_132190_133554_+) or (bin_169_contig78_26388_26921_+) or (bin_169_contig78_29717_30823_+).
Subsystem: ATP biosynthesis

- 5-phospho-α-D-ribose 1-diphosphate + uracil => diphosphate + UMP in the cytosol. UMP:pyrophosphate phosphoribosyltransferase, encoded by bin_169_contig57_163328_163954_+.
Subsystem: pyrimidine nucleobases salvage I

- L-cysteine + 2-oxoglutarate <=> 2-oxo-3-sulfanylpropanoate + L-glutamate in the cytosol. L-Cysteine:2-oxoglutarate aminotransferase, no gene assigned.
- 2-oxo-3-sulfanylpropanoate + a reduced thioredoxin => pyruvate + hydrogen sulfide + an oxidized thioredoxin in the cytosol. 3-mercaptopyruvate:cyanide sulfurtransferase, encoded by (bin_169_contig6_69990_70421_+) or (bin_169_contig57_120495_121337_-).
Subsystem: L-cysteine degradation III

- S-adenosyl-L-methionine + demethylmenaquinol-8 => menaquinol-8 + H+ + S-adenosyl-L-homocysteine in the cytosol. S-adenosylmethione:2-demthylmenaquinole methyltransferase (menaquinone 8), encoded by bin_169_contig47_19202_19978_-.
Subsystem: menaquinol-8 biosynthesis

- ATP + CMP <=> ADP + CDP in the cytosol. ATP:CMP phosphotransferase, encoded by bin_169_contig72_25426_26106_+.
- ATP + CDP => ADP + CTP in the cytosol. ATP:nucleoside-diphosphate phosphatransferase, encoded by bin_169_contig57_128863_129294_+.
Subsystem: CMP phosphorylation

- an octanoyl-[acp] + a [lipoyl-carrier protein]-L-lysine => a [lipoyl-carrier protein] N6-octanoyl-L-lysine + a soluble [acyl-carrier protein] + H+ in the cytosol. LipB, encoded by bin_169_contig33_36656_37306_-.
- 2 S-adenosyl-L-methionine + a [lipoyl-carrier protein] N6-octanoyl-L-lysine + an [Fe-S] cluster scaffold protein carrying a [4Fe-4S]+2 cluster + 6 H+ + 2 a reduced ferredoxin [iron-sulfur] cluster => a [lipoyl-carrier protein]-N6-[(R)-dihydrolipoyl]-L-lysine + 2 5'-deoxyadenosine + 2 L-methionine + an [Fe-S] cluster scaffold protein + 2 S2- + 4 Fe2+ + 2 an oxidized ferredoxin [iron-sulfur] cluster in the cytosol. LS, encoded by bin_169_contig33_35514_36479_-.
Subsystem: lipoate biosynthesis and incorporation I

- L-cysteine + an unsulfurated => L-alanine + a sulfurated in the cytosol. IscS, encoded by (bin_169_contig57_116692_117861_+) or (bin_169_contig73_40478_41389_+) or (bin_169_contig9_1840_3036_-).
Subsystem: L-alanine biosynthesis III

- H+ + H2O + cytidine => uridine + ammonium in the cytosol. Cytidine aminohydrolase, encoded by (bin_169_contig22_324282_325049_-) or (bin_169_contig75_8931_9827_+) or (bin_169_contig22_323783_324178_-).
- phosphate + uridine => α-D-ribose-1-phosphate + uracil in the cytosol. Uridine:orthophosphate ribosyltransferase, encoded by (bin_169_contig27_80278_80562_+) or (bin_169_contig47_23063_23653_-).
Subsystem: pyrimidine ribonucleosides degradation

- glycerol + NAD+ => H+ + dihydroxyacetone + NADH in the cytosol. Glycerol:NAD+ oxidoreductase, encoded by (bin_169_contig69_15128_16090_+) or (bin_169_contig69_14992_15168_+) or (bin_169_contig22_149130_150200_-).
- phosphoenolpyruvate + dihydroxyacetone => pyruvate + glycerone phosphate in the cytosol. Phosphoenolpyruvate:glycerone phosphotransferase, encoded by (bin_169_contig60_119686_120516_+) or (bin_169_contig22_105465_107150_-) or (bin_169_contig60_119282_119689_+).
Subsystem: glycerol degradation V

- glycerol + NAD+ => H+ + dihydroxyacetone + NADH in the cytosol. Glycerol:NAD+ oxidoreductase, encoded by (bin_169_contig69_15128_16090_+) or (bin_169_contig69_14992_15168_+) or (bin_169_contig22_149130_150200_-).
- dihydroxyacetone + ATP => H+ + glycerone phosphate + ADP in the cytosol. ATP:glycerone phosphotransferase, encoded by (bin_169_contig60_119686_120516_+) or (bin_169_contig60_119282_119689_+) or (bin_169_contig22_105465_107150_-).
Subsystem: glycerol degradation II

- H+ + L-aspartate => β-alanine + CO2 in the cytosol. L-Aspartate 1-carboxy-lyase, encoded by bin_169_contig46_70123_70503_+.
Subsystem: beta-alanine biosynthesis III

- choline + an oxidized electron carrier <=> betaine aldehyde + a reduced two electron carrier in the cytosol. Choline dehydrogenase, encoded by (bin_169_contig74_5469_5984_-) or (bin_169_contig74_6195_7148_-).
- betaine aldehyde + NAD+ + H2O => 2 H+ + glycine betaine + NADH in the cytosol. p-cumic alcohol:NAD+ oxidoreductase, encoded by (bin_169_contig22_195544_196989_-) or (bin_169_contig74_7175_8647_-).
Subsystem: glycine betaine biosynthesis I (Gram-negative bacteria)

- choline + an oxidized electron carrier <=> betaine aldehyde + a reduced two electron carrier in the cytosol. Choline dehydrogenase, encoded by (bin_169_contig74_5469_5984_-) or (bin_169_contig74_6195_7148_-).
- betaine aldehyde + NAD+ + H2O => 2 H+ + glycine betaine + NADH in the cytosol. p-cumic alcohol:NAD+ oxidoreductase, encoded by (bin_169_contig22_195544_196989_-) or (bin_169_contig74_7175_8647_-).
Subsystem: choline degradation I

- (S)-malate + NAD+ => pyruvate + CO2 + NADH in the cytosol. (S)-Malate:NADP+ oxidoreductase(oxaloacetate-decarboxylating), encoded by (bin_169_contig34_36730_39315_+) or (bin_169_contig75_9988_11685_+) or (bin_169_contig11_8032_8670_+).
Subsystem: L-malate degradation II

- fluoroacetate + H2O => glycolate + fluoride + H+ in the cytosol. rxn02050, encoded by bin_169_contig21_3746_4531_+.
Subsystem: fluoroacetate degradation

- a long-chain fatty acid + CoA + ATP => a long-chain fatty acyl-CoA + diphosphate + AMP in the cytosol. Palmitate:CoA ligase (AMP-forming), encoded by bin_169_contig11_51182_52921_+.
Subsystem: long-chain fatty acid activation

- L-serine + a tetrahydrofolate <=> glycine + a 5,10-methylenetetrahydrofolate + H2O in the cytosol. 5,10-Methylenetetrahydrofolate:glycine hydroxymethyltransferase, encoded by (bin_169_contig74_27999_29300_+) or (bin_169_contig57_108695_109948_+).
Subsystem: glycine biosynthesis I

- S-adenosyl-L-methionine + a [phospholipid] cis-olefinic fatty acid => a [phospholipid] fatty acid containing cyclopropane + S-adenosyl-L-homocysteine + H+ in the cytosol. 2.1.1.79-RXN, encoded by (bin_169_contig73_47822_48718_-) or (bin_169_contig73_48718_48906_-) or (bin_169_contig73_48935_49102_-).
Subsystem: cyclopropane fatty acid (CFA) biosynthesis

- queuine + a guanine34 in tRNA => a queuosine34 in tRNA + guanine in the cytosol. queuine tRNA-ribosyltransferase, encoded by bin_169_contig23_30017_31090_-.
Subsystem: queuosine biosynthesis II (queuine salvage)

- D-glucopyranose + ATP => D-glucopyranose 6-phosphate + ADP + H+ in the cytosol. glucokinase, encoded by (bin_169_contig18_35484_35627_-) or (bin_169_contig7_13643_14080_+) or (bin_169_contig18_34693_35478_-) or (bin_169_contig27_81724_82635_+) or (bin_169_contig7_14216_14734_+) or (bin_169_contig67_84973_85938_-) or (bin_169_contig34_23681_24574_-).
- α,α-trehalose + H2O => β-D-glucopyranose + α-D-glucopyranose in the cytosol. alpha,alpha-trehalase, encoded by (bin_169_contig59_74957_76477_-) or (bin_169_contig53_189452_189979_+) or (bin_169_contig53_188421_189653_+).
Subsystem: trehalose degradation II (cytosolic)

- xanthosine + phosphate <=> xanthine + α-D-ribose-1-phosphate in the cytosol. Xanthosine:orthophosphate ribosyltransferase, encoded by (bin_169_contig27_80278_80562_+) or (bin_169_contig53_244493_245206_-).
- xanthine + 5-phospho-α-D-ribose 1-diphosphate => XMP + diphosphate in the cytosol. XMP:pyrophosphate phosphoribosyltransferase, encoded by bin_169_contig27_22342_22971_+.
Subsystem: xanthine and xanthosine salvage

- guanosine + phosphate <=> guanine + α-D-ribose-1-phosphate in the cytosol. guanosine:orthophosphate ribosyltransferase, encoded by (bin_169_contig27_80278_80562_+) or (bin_169_contig53_244493_245206_-).
- guanine + 5-phospho-α-D-ribose 1-diphosphate => GMP + diphosphate in the cytosol. hypoxanthine phosphoribosyltransferase, encoded by bin_169_contig27_22342_22971_+.
Subsystem: guanine and guanosine salvage

- L-glutamine + H2O => L-glutamate + ammonia + H+ in the cytosol. L-Glutamine amidohydrolase, encoded by bin_169_contig51_16754_17767_-.
Subsystem: L-glutamine degradation I

- D-mannitol 1-phosphate + NAD+ => H+ + β-D-fructofuranose 6-phosphate + NADH in the cytosol. D-Mannitol-1-phosphate:NAD+ 5-oxidoreductase, encoded by bin_169_contig54_36950_38098_-.
Subsystem: mannitol degradation I

- 2 superoxide + 2 H+ => hydrogen peroxide + dioxygen in the cytosol. Superoxide:superoxide oxidoreductase, encoded by (bin_169_contig54_34089_34352_+) or (bin_169_contig54_34481_34705_+) or (bin_169_contig73_60975_61418_+).
- 2 hydrogen peroxide => 2 H2O + dioxygen in the cytosol. hydrogen-peroxide:hydrogen-peroxide oxidoreductase, encoded by (bin_169_contig22_53202_54260_+) or (bin_169_contig76_52745_53866_-) or (bin_169_contig27_2299_3363_+) or (bin_169_contig27_1166_2308_+) or (bin_169_contig76_52401_52754_-).
Subsystem: superoxide radicals degradation

- formate + NAD+ => CO2 + NADH in the cytosol. Formate:NAD+ oxidoreductase, encoded by (bin_169_contig54_23772_24359_-) or (bin_169_contig62_46164_46310_+) or (bin_169_contig54_21312_23723_-) or (bin_169_contig62_46500_47447_+) or (bin_169_contig62_47402_48424_+) or (bin_169_contig54_19764_20405_-) or (bin_169_contig54_20402_21301_-).
Subsystem: formate oxidation to CO2

- H2O + L-arginine => urea + L-ornithine in the cytosol. L-Arginine amidinohydrolase, encoded by bin_169_contig18_59537_60637_+.
- H+ + L-ornithine => CO2 + putrescine in the cytosol. L-Ornithine carboxy-lyase, encoded by bin_169_contig53_163246_165372_-.
Subsystem: putrescine biosynthesis III

- H2O + L-arginine => urea + L-ornithine in the cytosol. L-Arginine amidinohydrolase, encoded by bin_169_contig18_59537_60637_+.
- L-ornithine => L-proline + ammonium in the cytosol. L-Ornithine ammonia-lyase(cyclizing), encoded by bin_169_contig74_65796_66935_+.
Subsystem: L-arginine degradation VII (arginase 3 pathway)

- L-arginine + H+ => agmatine + CO2 in the cytosol. L-Arginine carboxy-lyase, encoded by (bin_169_contig53_141080_143059_-) or (bin_169_contig46_13680_14726_-) or (bin_169_contig46_12577_13683_-).
- H2O + agmatine => urea + putrescine in the cytosol. Agmatine amidinohydrolase, encoded by bin_169_contig53_90352_91272_-.
Subsystem: L-arginine degradation III (arginine decarboxylase/agmatinase pathway)

- L-arginine + H+ => agmatine + CO2 in the cytosol. L-Arginine carboxy-lyase, encoded by (bin_169_contig53_141080_143059_-) or (bin_169_contig46_13680_14726_-) or (bin_169_contig46_12577_13683_-).
- H2O + agmatine => urea + putrescine in the cytosol. Agmatine amidinohydrolase, encoded by bin_169_contig53_90352_91272_-.
Subsystem: putrescine biosynthesis I

- N-Acetyl-D-glucosamine + ATP => N-acetyl-D-glucosamine 6-phosphate + H+ + ADP in the cytosol. D-Mannitol:NAD+ 2-oxidoreductase, encoded by (bin_169_contig18_34693_35478_-) or (bin_169_contig18_35484_35627_-).
Subsystem: N-acetylglucosamine degradation II

- (S)-lactate + NAD+ <=> pyruvate + NADH + H+ in the cytosol. L-lactate dehydrogenase, encoded by bin_169_contig27_53237_54427_+.
Subsystem: pyruvate fermentation to lactate

- an L-leucyl-[tRNALeu] + an N-terminal arginyl-[protein] => a [protein] N-terminal L-leucyl-L-arginine + a tRNALeu + H+ in the cytosol. RXN-17846, encoded by bin_169_contig72_1260_1838_-.
- an L-leucyl-[tRNALeu] + an N-terminal L-lysyl-[protein] => a [protein] N-terminal L-leucyl-L-lysine + a tRNALeu + H+ in the cytosol. L-leucyl-tRNA:protein leucyltransferase, encoded by bin_169_contig72_1260_1838_-.
Subsystem: N-end rule pathway I (prokaryotic)

- 2-[(2R,5Z)-2-carboxy-4-methylthiazol-5(2H)-ylidene]ethyl phosphate + 4-amino-2-methyl-5-(diphosphooxymethyl)pyrimidine + 2 H+ => thiamine phosphate + CO2 + diphosphate in the cytosol. thiamin phosphate synthase, no gene assigned.
- thiamine phosphate + ATP => thiamine diphosphate + ADP in the cytosol. ATP:thiamin-phosphate phosphotransferase, encoded by bin_169_contig23_21976_22953_-.
Subsystem: thiamine diphosphate biosynthesis I (E. coli)

- 2-(2-carboxy-4-methylthiazol-5-yl)ethyl phosphate + 4-amino-2-methyl-5-(diphosphooxymethyl)pyrimidine + 2 H+ => thiamine phosphate + CO2 + diphosphate in the cytosol. 2-methyl-4-amino-5-hydroxymethylpyrimidine-diphosphate:2-(2-carboxy-4-methylthiazol-5-yl)ethyl phosphate 2-methyl-4-aminopyrimidine-5-methenyltransferase, no gene assigned.
- thiamine phosphate + ATP => thiamine diphosphate + ADP in the cytosol. ATP:thiamin-phosphate phosphotransferase, encoded by bin_169_contig23_21976_22953_-.
Subsystem: thiamine diphosphate biosynthesis II (Bacillus)

- a CDP-diacylglycerol + sn-glycerol 3-phosphate => CMP + a phosphatidylglycerophosphate + H+ in the cytosol. 3-phosphatidyl-1'-glycerol-3'-phosphate synthase, encoded by bin_169_contig72_113660_114208_+.
- a phosphatidylglycerophosphate + H2O => a phosphatidylglycerol + phosphate in the cytosol. PGP phosphatase, encoded by (bin_169_contig23_21498_21989_-) or (bin_169_contig57_95617_96264_+) or (bin_169_contig62_61572_62336_-).
Subsystem: phosphatidylglycerol biosynthesis I (plastidic)

- a CDP-diacylglycerol + sn-glycerol 3-phosphate => CMP + a phosphatidylglycerophosphate + H+ in the cytosol. 3-phosphatidyl-1'-glycerol-3'-phosphate synthase, encoded by bin_169_contig72_113660_114208_+.
- a phosphatidylglycerophosphate + H2O => a phosphatidylglycerol + phosphate in the cytosol. PGP phosphatase, encoded by (bin_169_contig23_21498_21989_-) or (bin_169_contig57_95617_96264_+) or (bin_169_contig62_61572_62336_-).
Subsystem: phosphatidylglycerol biosynthesis II (non-plastidic)

- L-threonine <=> glycine + acetaldehyde in the cytosol. L-Threonine acetaldehyde-lyase, encoded by bin_169_contig71_7804_8820_+.
- acetaldehyde + CoA + NAD+ <=> acetyl-CoA + NADH + H+ in the cytosol. acetaldehyde:NAD+ oxidoreductase (CoA-acetylating), encoded by bin_169_contig70_28158_30836_-.
Subsystem: L-threonine degradation IV

- L-threonine <=> glycine + acetaldehyde in the cytosol. L-Threonine acetaldehyde-lyase, encoded by bin_169_contig71_7804_8820_+.
Subsystem: glycine biosynthesis IV

- pyruvate + H2O + a ubiquinone => CO2 + a ubiquinol + acetate in the cytosol. pyruvate oxidase, encoded by bin_169_contig71_6033_7700_+.
- dioxygen [cytosol] + 5 H+ [cytosol] + 2 a ubiquinol [cytosol] => 2 H2O [cytosol] + 2 a ubiquinone [cytosol] + 5 H+ [extracellular]. cytochrome oxidase bd, encoded by (bin_169_contig23_5075_5359_+) or (bin_169_contig23_5973_6302_+) or (bin_169_contig39_3_488_-) or (bin_169_contig23_5359_5973_+) or (bin_169_contig23_3377_4435_+) or (bin_169_contig23_2446_3372_+) or (bin_169_contig23_4432_4941_+).
Subsystem: pyruvate to cytochrome bo oxidase electron transfer

- glyoxylate + L-alanine <=> glycine + pyruvate in the cytosol. L-Alanine:glyoxylate aminotransferase, encoded by bin_169_contig57_47917_49020_+.
Subsystem: glycine biosynthesis III

- L-ornithine => L-proline + ammonium in the cytosol. L-Ornithine ammonia-lyase(cyclizing), encoded by bin_169_contig74_65796_66935_+.
Subsystem: L-ornithine degradation I (L-proline biosynthesis)

- α,α-trehalose + H2O => β-D-glucopyranose + α-D-glucopyranose in the cytosol. alpha,alpha-trehalase, encoded by (bin_169_contig59_74957_76477_-) or (bin_169_contig53_189452_189979_+) or (bin_169_contig53_188421_189653_+).
- α-D-glucopyranose <=> β-D-glucopyranose in the cytosol. alpha-D-Glucose 1-epimerase, encoded by bin_169_contig55_42187_43221_+.
Subsystem: trehalose degradation VI (periplasmic)

- L-asparagine + H2O => L-aspartate + ammonium in the cytosol. L-Asparagine amidohydrolase, encoded by (bin_169_contig70_11310_12191_-) or (bin_169_contig71_42652_43617_-).
Subsystem: L-asparagine degradation I

- L-arginine + H+ => agmatine + CO2 in the cytosol. L-Arginine carboxy-lyase, encoded by (bin_169_contig53_141080_143059_-) or (bin_169_contig46_13680_14726_-) or (bin_169_contig46_12577_13683_-).
Subsystem: arginine dependent acid resistance

- (S,S)-2,3-butanediol + NAD+ <=> (S)-acetoin + NADH + H+ in the cytosol. (S,S)-Butane-2,3-diol:NAD+ oxidoreductase, encoded by (bin_169_contig15_19873_20682_-) or (bin_169_contig59_142694_142840_+) or (bin_169_contig59_142044_142694_+) or (bin_169_contig55_2_601_-).
Subsystem: (S,S)-butanediol biosynthesis

- (S,S)-2,3-butanediol + NAD+ <=> (S)-acetoin + NADH + H+ in the cytosol. (S,S)-Butane-2,3-diol:NAD+ oxidoreductase, encoded by (bin_169_contig15_19873_20682_-) or (bin_169_contig59_142694_142840_+) or (bin_169_contig59_142044_142694_+) or (bin_169_contig55_2_601_-).
Subsystem: (S,S)-butanediol degradation

- (2E,6E)-farnesyl diphosphate + 3-methylbut-3-en-1-yl diphosphate => geranylgeranyl diphosphate + diphosphate in the cytosol. trans,trans-Farnesyl-diphosphate:isopentenyl-diphosphate, encoded by (bin_169_contig23_6316_7203_+) or (bin_169_contig56_3716_4564_-) or (bin_169_contig23_17509_18408_+).
Subsystem: geranylgeranyl diphosphate biosynthesis

- D-sorbitol 6-phosphate + NAD+ => keto-D-fructose 6-phosphate + NADH + H+ in the cytosol. D-glucitol-6-phosphate dehydrogenase, encoded by bin_169_contig15_19873_20682_-.
Subsystem: D-sorbitol degradation II

- UDP-α-D-glucose + zeaxanthin => H+ + zeaxanthin-β-D-glucoside + UDP in the cytosol. zeaxanthin glucosyltransferase, encoded by (bin_169_contig56_2740_3645_-) or (bin_169_contig56_2375_2638_-).
- UDP-α-D-glucose + zeaxanthin-β-D-glucoside => H+ + zeaxanthin bis(β-D-glucoside) + UDP in the cytosol. zeaxanthin-β-D-glucoside glucosyltransferase, encoded by (bin_169_contig56_2740_3645_-) or (bin_169_contig56_2375_2638_-).
Subsystem: zeaxanthin-beta-D-diglucoside biosynthesis

- bis(tungstenpterin) cofactor + 2 GTP + 2 H+ => bis(guanylyl tungstenpterin) cofactor + 2 diphosphate in the cytosol. RXN-21295, encoded by (bin_169_contig6_2190_2711_-) or (bin_169_contig6_2711_3301_-) or (bin_169_contig57_2624_2761_-).
Subsystem: bis(guanylyl tungstenpterin) cofactor biosynthesis

- MoO2-molybdopterin cofactor + GTP + H+ => guanylyl molybdenum cofactor + diphosphate in the cytosol. GTP:molybdenum cofactor guanylyltransferase, encoded by (bin_169_contig6_2190_2711_-) or (bin_169_contig6_2711_3301_-) or (bin_169_contig57_2624_2761_-).
Subsystem: guanylyl molybdenum cofactor biosynthesis

- MoO2-molybdopterin cofactor + molybdopterin + H+ => bis(molybdenum cofactor) + H2O in the cytosol. RXN-16457, no gene assigned.
- bis(molybdenum cofactor) + 2 GTP + 2 H+ => bis(guanylyl molybdopterin) cofactor + 2 diphosphate in the cytosol. RXN-16456, no gene assigned.
Subsystem: bis(guanylyl molybdenum cofactor) biosynthesis

- all-trans-lycopene => γ-carotene in the cytosol. rxn03646, encoded by (bin_169_contig56_1375_1860_-) or (bin_169_contig56_1875_2375_-).
- γ-carotene => β-carotene in the cytosol. rxn11574, encoded by (bin_169_contig56_1375_1860_-) or (bin_169_contig56_1875_2375_-).
Subsystem: beta-carotene biosynthesis

- dioxygen [cytosol] + 5 H+ [cytosol] + 2 a ubiquinol [cytosol] => 2 H2O [cytosol] + 2 a ubiquinone [cytosol] + 5 H+ [extracellular]. cytochrome oxidase bd, encoded by (bin_169_contig23_5075_5359_+) or (bin_169_contig23_5973_6302_+) or (bin_169_contig39_3_488_-) or (bin_169_contig23_5359_5973_+) or (bin_169_contig23_3377_4435_+) or (bin_169_contig23_2446_3372_+) or (bin_169_contig23_4432_4941_+).
- 5 H+ [cytosol] + NADH [cytosol] + a ubiquinone [cytosol] <=> 4 H+ [extracellular] + NAD+ [cytosol] + a ubiquinol [cytosol]. NADH dehydrogenase (ubiquinone-8 ), encoded by (bin_169_contig50_49819_50796_-) or (bin_169_contig50_49265_49807_-) or (bin_169_contig67_1902_2345_-) or (bin_169_contig59_30097_31401_+) or (bin_169_contig50_48404_48706_-) or (bin_169_contig50_53633_54964_-) or (bin_169_contig50_55556_56674_-) or (bin_169_contig50_43363_44826_-) or (bin_169_contig50_50793_51050_-) or (bin_169_contig50_54961_55476_-) or (bin_169_contig50_48703_49254_-) or (bin_169_contig50_44833_46374_-) or (bin_169_contig67_2_1090_-) or (bin_169_contig67_1206_1886_-) or (bin_169_contig50_46572_48407_-) or (bin_169_contig50_53365_53514_-) or (bin_169_contig50_51047_53323_-).
Subsystem: NADH to cytochrome bo oxidase electron transfer I

- prenyl diphosphate + 3-methylbut-3-en-1-yl diphosphate => geranyl diphosphate + diphosphate in the cytosol. prenyltransferase, encoded by (bin_169_contig56_3716_4564_-) or (bin_169_contig46_30511_31206_-) or (bin_169_contig23_6316_7203_+) or (bin_169_contig60_56953_57819_+) or (bin_169_contig52_55633_56604_-) or (bin_169_contig23_17509_18408_+).
- geranyl diphosphate + 3-methylbut-3-en-1-yl diphosphate => (2E,6E)-farnesyl diphosphate + diphosphate in the cytosol. Geranyl-diphosphate:isopentenyl-diphosphate geranyltrans-transferase, encoded by (bin_169_contig56_3716_4564_-) or (bin_169_contig23_17509_18408_+).
Subsystem: trans, trans-farnesyl diphosphate biosynthesis

- prenyl diphosphate + 3-methylbut-3-en-1-yl diphosphate => geranyl diphosphate + diphosphate in the cytosol. prenyltransferase, encoded by (bin_169_contig56_3716_4564_-) or (bin_169_contig46_30511_31206_-) or (bin_169_contig23_6316_7203_+) or (bin_169_contig60_56953_57819_+) or (bin_169_contig52_55633_56604_-) or (bin_169_contig23_17509_18408_+).
Subsystem: geranyl diphosphate biosynthesis

- H2 + an oxidized electron carrier <=> a reduced two electron carrier in the cytosol. hydrogenase (acceptor), encoded by bin_169_contig69_74823_76229_-.
Subsystem: hydrogen oxidation I (aerobic)

- D-ribose 5-phosphate + ATP => H+ + 5-phospho-α-D-ribose 1-diphosphate + AMP in the cytosol. ATP:D-ribose-5-phosphate pyrophosphotransferase, encoded by bin_169_contig69_59035_59982_+.
Subsystem: PRPP biosynthesis